One subsystem of 1263012.0 (lanl/friendlyNets), a genome-scale metabolic model of Firmicutes bacterium CAG:24: 9 reactions and 6 genes.
The model file names no subsystems; reactions are grouped by the subsystem or pathway that their identifiers have in BiGG, VMH, KEGG or MetaCyc, so a group may be only a fragment of its pathway.

- GTP + D-Mannose1-phosphate → PPi + GDP-mannose in the cytosol. GTP:alpha-D-mannose-1-phosphate guanylyltransferase (EC 2.7.7.13), encoded by CCY21147.1.
- GDP-mannose → H2O + GDP-4-dehydro-D-rhamnose in the cytosol. GDP-mannose 4,6-hydro-lyase (GDP-4-dehydro-6-deoxy-D-mannose-forming) (EC 4.2.1.47), encoded by CCY22308.1.
- GDP-L-fucose + NADP ⇌ NADPH + H+ + GDP-4-dehydro-D-rhamnose in the cytosol. GDP-L-fucose:NADP+ 4-oxidoreductase (3,5-epimerizing) (EC 1.1.1.271), encoded by CCY22309.1.
- ATP + D-fructose-1-phosphate → ADP + H+ + D-fructose-1,6-bisphosphate in the cytosol. ATP:D-fructose-1-phosphate 6-phosphotransferase (EC 2.7.1.56), encoded by CCY22876.1.
- D-fructose-1-phosphate ⇌ D-Glyceraldehyde + Glycerone-phosphate in the cytosol. D-Fructose 1-phosphate D-glyceraldehyde-3-phosphate-lyase (EC 4.1.2.13), encoded by CCY21002.1.
- GDP + D-Mannose1-phosphate → Phosphate + GDP-mannose in the cytosol. GDP:D-mannose-1-phosphate guanylyltransferase (EC 2.7.7.22), encoded by CCY21147.1.
- L-Rhamnose ⇌ L-Rhamnulose in the cytosol. L-Rhamnose ketol-isomerase (EC 5.3.1.14), encoded by CCY23040.1.
- beta-L-Rhamnose ⇌ L-Rhamnulose in the cytosol. L-Rhamnose ketol-isomerase (EC 5.3.1.14), encoded by CCY23040.1.
- alpha-L-Rhamnose ⇌ L-Rhamnulose in the cytosol. L-Rhamnose ketol-isomerase (EC 5.3.1.14), encoded by CCY23040.1.

Genes: CCY22308.1, CCY21147.1, CCY22876.1, CCY21002.1, CCY22309.1, CCY23040.1

Subsystem: Fructose and mannose metabolism